A KEGG organism pathway
Organism: Microbacterium aurugineum (Prokaryotes > Bacteria > Actinomycetota > Microbacterium) (part 2 of 2)
Genes are placed on KEGG's reference pathway by orthology. The organism may not use every step.

[Further reactions]
- Pyruvate <=> Acetyl-CoA. Pyruvate + CoA + NAD+ <=> Acetyl-CoA + CO2 + NADH + H+ (R00209, EC 1.2.1.104). Catalysed by pyruvate dehydrogenase E1 component: aceE (KV397_07370); dihydrolipoyl dehydrogenase: lpdA; pyruvate dehydrogenase E2 component (dihydrolipoyllysine-residue acetyltransferase): sucB (KV397_07500).
- Oxaloacetate <=> Phosphoenolpyruvate. GTP + Oxaloacetate <=> GDP + Phosphoenolpyruvate + CO2 (R00431, EC 4.1.1.32). Catalysed by phosphoenolpyruvate carboxykinase (GTP): KV397_11440.
- Oxaloacetate <=> Phosphoenolpyruvate. ITP + Oxaloacetate <=> IDP + Phosphoenolpyruvate + CO2 (R00726, EC 4.1.1.32). Catalysed by phosphoenolpyruvate carboxykinase (GTP): KV397_11440.
- Dopamine <=> 3,4-Dihydroxyphenylacetaldehyde. Dopamine + H2O + Oxygen <=> 3,4-Dihydroxyphenylacetaldehyde + Ammonia + Hydrogen peroxide (R04300, EC 1.4.3.21). Catalysed by primary-amine oxidase: KV397_00820, KV397_11565, KV397_12090.
- L-Tyrosine <=> 3-(4-Hydroxyphenyl)pyruvate. L-Tyrosine + 2-Oxoglutarate <=> 3-(4-Hydroxyphenyl)pyruvate + L-Glutamate (R00734, EC 2.6.1.1, 2.6.1.9). Catalysed by aspartate aminotransferase: KV397_03725; histidinol-phosphate aminotransferase: KV397_00480, KV397_05600.
- Isopentenyl diphosphate + Geranyl diphosphate <=> 2-cis,6-trans-Farnesyl diphosphate. Geranyl diphosphate + Isopentenyl diphosphate <=> 2-cis,6-trans-Farnesyl diphosphate + Diphosphate (R08528, EC 2.5.1.68). Catalysed by short-chain Z-isoprenyl diphosphate synthase: KV397_11130.
- Dimethylallyl diphosphate <=> tRNA containing 6-isopentenyladenosine. Dimethylallyl diphosphate + tRNA adenine <=> Diphosphate + tRNA containing 6-isopentenyladenosine (R01122, EC 2.5.1.75). Catalysed by tRNA dimethylallyltransferase: miaA (KV397_09300).
- Dimethylallyl diphosphate <=> 1-Hydroxy-2-methyl-2-butenyl 4-diphosphate. Dimethylallyl diphosphate + 2 Oxidized ferredoxin + H2O <=> 1-Hydroxy-2-methyl-2-butenyl 4-diphosphate + 2 Reduced ferredoxin + 2 H+ (R08210, EC 1.17.7.4). Catalysed by 4-hydroxy-3-methylbut-2-en-1-yl diphosphate reductase: KV397_11085.
- Menaquinone <=> Menaquinol. Menaquinone + H+ + NADH <=> Menaquinol + NAD+ (R02964, EC 1.6.5.2). Catalysed by NAD(P)H dehydrogenase (quinone): KV397_12820.
- 2,3-Dihydroxybenzoate <=> Enterochelin. 6 ATP + 3 2,3-Dihydroxybenzoate + 3 L-Serine <=> Enterochelin + 6 AMP + 6 Diphosphate (R07644, EC 6.3.2.14). Catalysed by enterobactin synthetase component D / holo-[acyl-carrier protein] synthase: KV397_00180.
- Phylloquinol <=> Phylloquinone. Phylloquinone + NADH + H+ <=> Phylloquinol + NAD+ (R03816, EC 1.6.5.2). Catalysed by NAD(P)H dehydrogenase (quinone): KV397_12820.
- L-Valine <=> 3-Methyl-2-oxobutanoic acid. L-Valine + Pyruvate <=> 3-Methyl-2-oxobutanoic acid + L-Alanine (R01215, EC 2.6.1.66). Catalysed by alanine-synthesizing transaminase: KV397_10260.
- 2-Oxoglutarate <=> Succinyl-CoA. 2-Oxoglutarate + CoA + NAD+ <=> Succinyl-CoA + CO2 + NADH + H+ (R08549, EC 1.2.1.105). Catalysed by dihydrolipoyl dehydrogenase: lpdA; multifunctional 2-oxoglutarate metabolism enzyme: KV397_10185.
- L-Glutamate <=> 2-Oxoglutarate. 2 L-Glutamate + NADP+ <=> L-Glutamine + 2-Oxoglutarate + NADPH + H+ (R00114, EC 1.4.1.13). Catalysed by glutamate synthase (NADPH) large chain: gltB (KV397_08085); glutamate synthase (NADPH) small chain: KV397_08090.
- L-Glutamate <=> L-Glutamyl 5-phosphate. ATP + L-Glutamate <=> ADP + L-Glutamyl 5-phosphate (R00239, EC 2.7.2.11). Catalysed by glutamate 5-kinase: proB (KV397_06725).
- L-Glutamate <=> N-Acetyl-L-glutamate. Acetyl-CoA + L-Glutamate <=> CoA + N-Acetyl-L-glutamate (R00259, EC 2.3.1.1). Catalysed by amino-acid N-acetyltransferase: KV397_02290; glutamate N-acetyltransferase / amino-acid N-acetyltransferase: argJ (KV397_05715).
- N-Acetyl-L-glutamate <=> N-Acetyl-L-glutamate 5-phosphate. ATP + N-Acetyl-L-glutamate <=> ADP + N-Acetyl-L-glutamate 5-phosphate (R02649, EC 2.7.2.8). Catalysed by acetylglutamate kinase: argB (KV397_05720).
- Uroporphyrinogen I <=> Coproporphyrinogen I. Uroporphyrinogen I <=> Coproporphyrinogen I + 4 CO2 (R04972, EC 4.1.1.37). Catalysed by uroporphyrinogen decarboxylase: hemE.
- Coproporphyrinogen III <=> Coproporphyrin III. Coproporphyrinogen III + 3 Oxygen <=> Coproporphyrin III + 3 Hydrogen peroxide (R04178, EC 1.3.3.15). Catalysed by protoporphyrinogen/coproporphyrinogen III oxidase: KV397_01535.
- Heme <=> Heme O. Heme + H2O + trans,trans-Farnesyl diphosphate <=> Heme O + Diphosphate (R07411, EC 2.5.1.141). Catalysed by heme o synthase: KV397_07160.
- Heme O <=> Heme A. Heme O + H2O + 2 Acceptor <=> Heme A + 2 Reduced acceptor (R07412, EC 1.17.99.9). Catalysed by heme a synthase: KV397_07170.
- Heme <=> Biliverdin. Heme + 6 Reduced ferredoxin + 3 Oxygen + 6 H+ <=> Biliverdin + Fe2+ + CO + 6 Oxidized ferredoxin + 3 H2O (R11579, EC 1.14.15.20). Catalysed by heme oxygenase (biliverdin-producing, ferredoxin): KV397_00610.
- 3-Phospho-D-glycerate <=> 3-Phospho-D-glyceroyl phosphate. ATP + 3-Phospho-D-glycerate <=> ADP + 3-Phospho-D-glyceroyl phosphate (R01512, EC 2.7.2.3). Catalysed by phosphoglycerate kinase: KV397_06530.
- 3-Phospho-D-glycerate <=> 3-Phosphonooxypyruvate. 3-Phospho-D-glycerate + NAD+ <=> 3-Phosphonooxypyruvate + NADH + H+ (R01513, EC 1.1.1.95). Catalysed by D-3-phosphoglycerate dehydrogenase / 2-oxoglutarate reductase: KV397_01910, serA (KV397_09090), KV397_16525.
- L-Serine <=> Pyruvate. L-Serine <=> Pyruvate + Ammonia (R00220, EC 4.3.1.17, 4.3.1.19). Catalysed by L-serine dehydratase: KV397_13820; threonine dehydratase: ilvA (KV397_11155).
- L-Serine <=> O-Phospho-L-serine. O-Phospho-L-serine + H2O <=> L-Serine + Orthophosphate (R00582, EC 3.1.3.3). Catalysed by phosphoserine phosphatase: serB (KV397_07285).
- O-Phospho-L-serine <=> 3-Phosphonooxypyruvate. O-Phospho-L-serine + 2-Oxoglutarate <=> 3-Phosphonooxypyruvate + L-Glutamate (R04173, EC 2.6.1.52). Catalysed by phosphoserine aminotransferase: serC (KV397_04590).
- L-Serine <=> L-Cysteine. L-Serine + Hydrogen sulfide <=> L-Cysteine + H2O (R00891, EC 4.2.1.22). Catalysed by cystathionine beta-synthase: KV397_03975.
- L-Serine <=> L-Cystathionine. L-Serine + L-Homocysteine <=> L-Cystathionine + H2O (R01290, EC 4.2.1.22). Catalysed by cystathionine beta-synthase: KV397_03975.
- L-Cystathionine <=> L-Homocysteine. L-Cystathionine + H2O <=> L-Homocysteine + Ammonia + Pyruvate (R01286, EC 4.4.1.13). Catalysed by cysteine-S-conjugate beta-lyase: KV397_07200.
- 2-(2'-Methylthio)ethylmalic acid <=> 3-(2'-Methylthio)ethylmalic acid (R08620, EC 4.2.1.170). Catalysed by 3-isopropylmalate/(R)-2-methylmalate dehydratase large subunit: leuC.
- 2-Oxo-5-methylthiopentanoic acid <=> Homomethionine. 2-Oxo-5-methylthiopentanoic acid + L-Amino acid <=> Homomethionine + 2-Oxo acid (R08622, EC 2.6.1.-). Catalysed by branched-chain amino acid aminotransferase: KV397_09070.
- L-Homocysteine <=> L-Methionine. 5-Methyltetrahydropteroyltri-L-glutamate + L-Homocysteine <=> Tetrahydropteroyltri-L-glutamate + L-Methionine (R04405, EC 2.1.1.14). Catalysed by 5-methyltetrahydropteroyltriglutamate--homocysteine methyltransferase: metE (KV397_05585).
- D-Glycerate <=> 2-Phospho-D-glycerate. D-Glycerate + ATP <=> 2-Phospho-D-glycerate + ADP (R08572, EC 2.7.1.165). Catalysed by glycerate 2-kinase: KV397_02220, KV397_03700.
- 2-Phospho-D-glycerate <=> Phosphoenolpyruvate. 2-Phospho-D-glycerate <=> Phosphoenolpyruvate + H2O (R00658, EC 4.2.1.11). Catalysed by enolase 1/2/3: eno (KV397_11220).
- 2-Phospho-D-glycerate <=> 3-Phospho-D-glycerate (R01518, EC 5.4.2.11). Catalysed by 2,3-bisphosphoglycerate-dependent phosphoglycerate mutase: KV397_04365; 2,3-bisphosphoglycerate-dependent phosphoglycerate mutase: KV397_08760.
- Ammonia <=> L-Glutamine. L-Glutamine + H2O <=> L-Glutamate + Ammonia (R00256, EC 3.5.1.2, 6.3.5.5). Catalysed by carbamoyl-phosphate synthase large subunit: carB, KV397_12370; carbamoyl-phosphate synthase small subunit: carA; phosphoribosylformylglycinamidine synthase subunit PurQ / glutaminase: purQ (KV397_15000).
- L-Proline <=> (S)-1-Pyrroline-5-carboxylate. L-Proline + NAD+ <=> (S)-1-Pyrroline-5-carboxylate + NADH + H+ (R01248, EC 1.5.1.2). Catalysed by pyrroline-5-carboxylate reductase: proC (KV397_13325).
- L-Proline <=> (S)-1-Pyrroline-5-carboxylate. L-Proline + NADP+ <=> (S)-1-Pyrroline-5-carboxylate + NADPH + H+ (R01251, EC 1.5.1.2). Catalysed by pyrroline-5-carboxylate reductase: proC.
- L-Proline <=> (S)-1-Pyrroline-5-carboxylate. L-Proline + Quinone <=> (S)-1-Pyrroline-5-carboxylate + Hydroquinone (R01253, EC 1.5.5.2). Catalysed by RHH-type transcriptional regulator, proline utilization regulon repressor / proline dehydrogenase / delta 1-pyrroline-5-carboxylate dehydrogenase: KV397_01215, KV397_02055.
- ATP + Glycerol <=> ADP + sn-Glycerol 3-phosphate (R00847, EC 2.7.1.30). Catalysed by glycerol kinase: glpK (KV397_08805).
- Links sn-Glycerol 3-phosphate and Glycerol. sn-Glycerol 3-phosphate + H2O <=> Glycerol + Orthophosphate (R00841, EC 3.1.3.21). Catalysed by glycerol-1-phosphatase: KV397_05805.
- Links D-Glyceraldehyde and D-Glycerate. D-Glyceraldehyde + NAD+ + H2O <=> D-Glycerate + NADH + H+ (R01752, EC 1.2.1.3). Catalysed by aldehyde dehydrogenase (NAD+): KV397_06595, KV397_16505.
- Phosphatidate <=> CDP-diacylglycerol. CTP + Phosphatidate <=> Diphosphate + CDP-diacylglycerol (R01799, EC 2.7.7.41). Catalysed by phosphatidate cytidylyltransferase: KV397_08680.
- Phosphatidate <=> 1-Acyl-sn-glycerol 3-phosphate. Phosphatidate + CoA <=> 1-Acyl-sn-glycerol 3-phosphate + Acyl-CoA (R02241, EC 2.3.1.51). Catalysed by 1-acyl-sn-glycerol-3-phosphate acyltransferase: KV397_06190, KV397_09710.
- Phosphatidylcholine <=> 1,2-Diacyl-sn-glycerol. Phosphatidylcholine + H2O <=> 1,2-Diacyl-sn-glycerol + Choline phosphate (R01312, EC 3.1.4.3). Catalysed by phospholipase C: KV397_16885.
- 1,2-Diacyl-sn-glycerol <=> Phosphatidate. ATP + 1,2-Diacyl-sn-glycerol <=> ADP + Phosphatidate (R02240, EC 2.7.1.107). Catalysed by diacylglycerol kinase (ATP): KV397_07635.
- Phosphatidylethanolamine <=> 1,2-Diacyl-sn-glycerol. Phosphatidylethanolamine + H2O <=> 1,2-Diacyl-sn-glycerol + Ethanolamine phosphate (R02052, EC 3.1.4.3). Catalysed by phospholipase C: KV397_16885.
- ADP <=> ATP. ATP + NDP <=> ADP + Nucleoside triphosphate (R00331, EC 2.7.4.6). Catalysed by nucleoside-diphosphate kinase: ndk (KV397_06690).
- L-Ornithine <=> L-Glutamate 5-semialdehyde. L-Ornithine + 2-Oxoglutarate <=> L-Glutamate 5-semialdehyde + L-Glutamate (R00667, EC 2.6.1.13). Catalysed by ornithine--oxo-acid transaminase: rocD (KV397_02080).
- L-Glutamate 5-semialdehyde <=> L-Glutamyl 5-phosphate. L-Glutamate 5-semialdehyde + Orthophosphate + NADP+ <=> L-Glutamyl 5-phosphate + NADPH + H+ (R03313, EC 1.2.1.41). Catalysed by glutamate-5-semialdehyde dehydrogenase: KV397_06730.
- N-Acetyl-L-glutamate 5-semialdehyde <=> N-Acetyl-L-glutamate 5-phosphate. N-Acetyl-L-glutamate 5-semialdehyde + Orthophosphate + NADP+ <=> N-Acetyl-L-glutamate 5-phosphate + NADPH + H+ (R03443, EC 1.2.1.38). Catalysed by N-acetyl-gamma-glutamyl-phosphate reductase: argC (KV397_05710).
- N-Methylputrescine <=> 1-Methylpyrrolinium. N-Methylputrescine + Oxygen + H+ <=> 1-Methylpyrrolinium + Hydrogen peroxide + Ammonia (R04027, EC 1.4.3.21). Catalysed by primary-amine oxidase: KV397_00820, KV397_11565, KV397_12090.
- sn-Glycerol 3-phosphate <=> Glycerone phosphate. sn-Glycerol 3-phosphate + NAD+ <=> Glycerone phosphate + NADH + H+ (R00842, EC 1.1.1.94). Catalysed by glycerol-3-phosphate dehydrogenase (NAD(P)+): KV397_08925.
- sn-Glycerol 3-phosphate <=> Glycerone phosphate. sn-Glycerol 3-phosphate + NADP+ <=> Glycerone phosphate + NADPH + H+ (R00844, EC 1.1.1.94). Catalysed by glycerol-3-phosphate dehydrogenase (NAD(P)+): KV397_08925.
- sn-Glycerol 3-phosphate <=> Glycerone phosphate. sn-Glycerol 3-phosphate + FAD <=> Glycerone phosphate + FADH2 (R00848, EC 1.1.5.3). Catalysed by glycerol-3-phosphate dehydrogenase: KV397_07620, KV397_08795.
- D-Ribulose 5-phosphate <=> D-Xylulose 5-phosphate (R01529, EC 5.1.3.1). Catalysed by ribulose-phosphate 3-epimerase: rpe (KV397_08030).
- 2-Polyprenyl-6-methoxy-1,4-benzoquinone <=> 2-Polyprenyl-3-methyl-6-methoxy-1,4-benzoquinone. 2-Polyprenyl-6-methoxy-1,4-benzoquinone + S-Adenosyl-L-methionine <=> 2-Polyprenyl-3-methyl-6-methoxy-1,4-benzoquinone + S-Adenosyl-L-homocysteine (R08774). Catalysed by demethylmenaquinone methyltransferase / 2-methoxy-6-polyprenyl-1,4-benzoquinol methylase: KV397_03395.
- D-Fructose 6-phosphate <=> D-Fructose 1,6-bisphosphate. ATP + D-Fructose 6-phosphate <=> ADP + D-Fructose 1,6-bisphosphate (R00756, EC 2.7.1.11). Catalysed by ATP-dependent phosphofructokinase / diphosphate-dependent phosphofructokinase: KV397_09545.
- D-Fructose 1,6-bisphosphate <=> Glycerone phosphate + D-Glyceraldehyde 3-phosphate (R01068, EC 4.1.2.13). Catalysed by fructose-bisphosphate aldolase, class II: fbaA (KV397_11065), KV397_12295, KV397_16150.
- D-Glyceraldehyde 3-phosphate <=> Glycerone phosphate (R01015, EC 5.3.1.1). Catalysed by triosephosphate isomerase (TIM): KV397_03190, tpiA (KV397_06535).
- D-Glyceraldehyde 3-phosphate <=> 3-Phospho-D-glyceroyl phosphate. D-Glyceraldehyde 3-phosphate + Orthophosphate + NAD+ <=> 3-Phospho-D-glyceroyl phosphate + NADH + H+ (R01061, EC 1.2.1.12). Catalysed by glyceraldehyde 3-phosphate dehydrogenase (phosphorylating): gap (KV397_06525), KV397_11455.
- D-Glyceraldehyde 3-phosphate + D-Fructose 6-phosphate <=> D-Erythrose 4-phosphate + D-Xylulose 5-phosphate. D-Fructose 6-phosphate + D-Glyceraldehyde 3-phosphate <=> D-Erythrose 4-phosphate + D-Xylulose 5-phosphate (R01067, EC 2.2.1.1). Catalysed by transketolase: tkt (KV397_07155).
- D-Glyceraldehyde 3-phosphate + Sedoheptulose 7-phosphate <=> D-Xylulose 5-phosphate + D-Ribose 5-phosphate. Sedoheptulose 7-phosphate + D-Glyceraldehyde 3-phosphate <=> D-Ribose 5-phosphate + D-Xylulose 5-phosphate (R01641, EC 2.2.1.1). Catalysed by transketolase: tkt.
- D-Ribose 5-phosphate <=> 5-Phospho-alpha-D-ribose 1-diphosphate. ATP + D-Ribose 5-phosphate <=> AMP + 5-Phospho-alpha-D-ribose 1-diphosphate (R01049, EC 2.7.6.1). Catalysed by ribose-phosphate pyrophosphokinase: KV397_05115.
- D-Ribose 5-phosphate <=> D-Ribulose 5-phosphate (R01056, EC 5.3.1.6). Catalysed by ribose 5-phosphate isomerase B: KV397_03185, KV397_08460.
- D-Glyceraldehyde 3-phosphate + Sedoheptulose 7-phosphate <=> D-Erythrose 4-phosphate + D-Fructose 6-phosphate. Sedoheptulose 7-phosphate + D-Glyceraldehyde 3-phosphate <=> D-Erythrose 4-phosphate + D-Fructose 6-phosphate (R08575, EC 2.2.1.2). Catalysed by transaldolase: KV397_01840, tal (KV397_07150).
- D-Fructose 6-phosphate <=> D-Fructose 1,6-bisphosphate. D-Fructose 1,6-bisphosphate + H2O <=> D-Fructose 6-phosphate + Orthophosphate (R00762, EC 3.1.3.11). Catalysed by fructose-1,6-bisphosphatase II: glpX (KV397_11060).
- D-Fructose 6-phosphate <=> D-Fructose 1,6-bisphosphate. Diphosphate + D-Fructose 6-phosphate <=> Orthophosphate + D-Fructose 1,6-bisphosphate (R00764, EC 2.7.1.90). Catalysed by ATP-dependent phosphofructokinase / diphosphate-dependent phosphofructokinase: KV397_09545.
- L-2-Aminoadipate <=> 2-Oxoadipate. L-2-Aminoadipate + 2-Oxoglutarate <=> 2-Oxoadipate + L-Glutamate (R01939, EC 2.6.1.39). Catalysed by 2-aminoadipate transaminase: KV397_09195.
- 2-Oxoadipate <=> Glutaryl-CoA. 2-Oxoadipate + CoA + NAD+ <=> Glutaryl-CoA + CO2 + NADH + H+ (R01933, EC 1.2.1.-). Catalysed by dihydrolipoyl dehydrogenase: lpdA.
- Glutaryl-CoA <=> Crotonoyl-CoA. Glutaryl-CoA + Electron-transferring flavoprotein <=> Crotonoyl-CoA + Reduced electron-transferring flavoprotein + CO2 (R02488, EC 1.3.8.6). Catalysed by glutaryl-CoA dehydrogenase: KV397_12065, KV397_12190.
- Indole <=> L-Tryptophan. L-Serine + Indole <=> L-Tryptophan + H2O (R00674, EC 4.2.1.20). Catalysed by tryptophan synthase alpha chain: trpA; tryptophan synthase beta chain: trpB.
- L-Arginine <=> Urea + L-Ornithine. L-Arginine + H2O <=> L-Ornithine + Urea (R00551, EC 3.5.3.1). Catalysed by arginase: KV397_08155, KV397_10055.
- Agmatine <=> N-Carbamoylputrescine. Agmatine + H2O <=> N-Carbamoylputrescine + Ammonia (R01416, EC 3.5.3.12). Catalysed by agmatine deiminase: KV397_02935.
- Propanoyl-CoA <=> (S)-Methylmalonyl-CoA. ATP + Propanoyl-CoA + HCO3- <=> ADP + Orthophosphate + (S)-Methylmalonyl-CoA (R01859, EC 6.4.1.3). Catalysed by acetyl-CoA/propionyl-CoA/long-chain acyl-CoA carboxylase, biotin carboxylase, biotin carboxyl carrier protein: KV397_05345, KV397_14930; propionyl-CoA/long-chain acyl-CoA carboxylase carboxyl transferase subunit: KV397_05385.
- Prephenate <=> 3-(4-Hydroxyphenyl)pyruvate. Prephenate + NAD+ <=> 3-(4-Hydroxyphenyl)pyruvate + CO2 + NADH + H+ (R01728, EC 1.3.1.12). Catalysed by prephenate dehydrogenase: KV397_05865.
- Isocitrate <=> Oxalosuccinate. Isocitrate + NADP+ <=> Oxalosuccinate + NADPH + H+ (R01899, EC 1.1.1.42). Catalysed by isocitrate dehydrogenase: KV397_12025.
- Oxalosuccinate <=> 2-Oxoglutarate. Oxalosuccinate <=> 2-Oxoglutarate + CO2 (R00268, EC 1.1.1.42). Catalysed by isocitrate dehydrogenase: KV397_12025.
- (S)-Malate <=> Oxaloacetate. (S)-Malate + Quinone <=> Oxaloacetate + Hydroquinone (R00361, EC 1.1.5.4). Catalysed by malate dehydrogenase (quinone): KV397_04130.
- (S)-Malate <=> Fumarate. (S)-Malate <=> Fumarate + H2O (R01082, EC 4.2.1.2). Catalysed by fumarate hydratase, class II: KV397_11110.
- D-Glucose 1-phosphate <=> alpha-D-Glucose 6-phosphate (R00959, EC 5.4.2.2). Catalysed by phosphoglucomutase: pgm (KV397_02225).
- alpha-D-Glucose 6-phosphate <=> beta-D-Glucose 6-phosphate (R02739, EC 5.3.1.9). Catalysed by glucose-6-phosphate isomerase: KV397_07145; glucose-6-phosphate isomerase, archaeal: KV397_01920.
- beta-D-Glucose 6-phosphate <=> D-Glucono-1,5-lactone 6-phosphate. beta-D-Glucose 6-phosphate + NADP+ <=> D-Glucono-1,5-lactone 6-phosphate + NADPH + H+ (R02736, EC 1.1.1.363, 1.1.1.49). Catalysed by glucose-6-phosphate 1-dehydrogenase: zwf (KV397_07140).
- D-Glucono-1,5-lactone 6-phosphate <=> 6-Phospho-D-gluconate. D-Glucono-1,5-lactone 6-phosphate + H2O <=> 6-Phospho-D-gluconate (R02035, EC 3.1.1.31). Catalysed by 6-phosphogluconolactonase: pgl (KV397_07130).
- 6-Phospho-D-gluconate <=> D-Ribulose 5-phosphate. 6-Phospho-D-gluconate + NADP+ <=> D-Ribulose 5-phosphate + CO2 + NADPH + H+ (R01528, EC 1.1.1.44). Catalysed by 6-phosphogluconate dehydrogenase: gndA (KV397_05155).
- 6-Phospho-D-gluconate <=> D-Ribulose 5-phosphate. 6-Phospho-D-gluconate + NAD+ <=> D-Ribulose 5-phosphate + CO2 + NADH + H+ (R10221, EC 1.1.1.343). Catalysed by 6-phosphogluconate dehydrogenase: gndA.
- beta-D-Glucose 6-phosphate <=> D-Glucono-1,5-lactone 6-phosphate. beta-D-Glucose 6-phosphate + NAD+ <=> D-Glucono-1,5-lactone 6-phosphate + NADH + H+ (R10907, EC 1.1.1.363). Catalysed by glucose-6-phosphate 1-dehydrogenase: zwf.
- alpha-D-Glucose 6-phosphate <=> beta-D-Fructose 6-phosphate (R02740, EC 5.3.1.9). Catalysed by glucose-6-phosphate isomerase: KV397_07145; glucose-6-phosphate isomerase, archaeal: KV397_01920.
- alpha-D-Glucose 6-phosphate <=> D-Fructose 6-phosphate (R13199, EC 5.3.1.9). Catalysed by glucose-6-phosphate isomerase: KV397_07145; glucose-6-phosphate isomerase, archaeal: KV397_01920.
- D-Glucose 1-phosphate <=> D-Glucose 6-phosphate (R08639, EC 5.4.2.2). Catalysed by phosphoglucomutase: pgm.
- D-Glucose 6-phosphate <=> D-Glucose. ATP + D-Glucose <=> ADP + D-Glucose 6-phosphate (R00299, EC 2.7.1.2). Catalysed by glucokinase: KV397_00220, KV397_01275, KV397_09130, KV397_11995, KV397_15730, KV397_16160.
- D-Gluconic acid <=> 6-Phospho-D-gluconate. ATP + D-Gluconic acid <=> ADP + 6-Phospho-D-gluconate (R01737, EC 2.7.1.12). Catalysed by gluconokinase: KV397_05165.
- D-Glucose 6-phosphate <=> D-Fructose 6-phosphate (R00771, EC 5.3.1.9). Catalysed by glucose-6-phosphate isomerase: KV397_07145; glucose-6-phosphate isomerase, archaeal: KV397_01920.
- 1D-myo-Inositol 3-phosphate <=> myo-Inositol. 1D-myo-Inositol 3-phosphate + H2O <=> myo-Inositol + Orthophosphate (R01187, EC 3.1.3.25). Catalysed by myo-inositol-1(or 4)-monophosphatase: KV397_12900, KV397_14840.
- L-Homoserine <=> O-Succinyl-L-homoserine. Succinyl-CoA + L-Homoserine <=> CoA + O-Succinyl-L-homoserine (R01777, EC 2.3.1.46). Catalysed by homoserine O-acetyltransferase/O-succinyltransferase: KV397_10130.
- O-Succinyl-L-homoserine <=> Succinate + L-Cystathionine. O-Succinyl-L-homoserine + L-Cysteine <=> L-Cystathionine + Succinate (R03260, EC 2.5.1.48). Catalysed by cystathionine gamma-synthase: KV397_03980.
- Succinate <=> Succinyl-CoA. ATP + Succinate + CoA <=> ADP + Orthophosphate + Succinyl-CoA (R00405, EC 6.2.1.5). Catalysed by succinyl-CoA synthetase alpha subunit: sucD (KV397_12170); succinyl-CoA synthetase beta subunit: sucC (KV397_12175).
- Succinate <=> Fumarate. Quinone + Succinate <=> Hydroquinone + Fumarate (R02164, EC 1.3.5.1). Catalysed by succinate dehydrogenase flavoprotein subunit: sdhA (KV397_05210), KV397_13830; succinate dehydrogenase iron-sulfur subunit: KV397_05205; succinate dehydrogenase cytochrome b subunit: sdhC (KV397_05220); succinate dehydrogenase membrane anchor subunit: KV397_05215.
- L-Threonine <=> Glycine. L-Threonine <=> Glycine + Acetaldehyde (R00751, EC 4.1.2.48). Catalysed by threonine aldolase: KV397_03220.
- L-Threonine <=> 2-Oxobutanoate. L-Threonine <=> 2-Oxobutanoate + Ammonia (R00996, EC 4.3.1.19). Catalysed by threonine dehydratase: ilvA.
- beta-Citronellol <=> (R)-(+)-Citronellal. beta-Citronellol + NAD+ <=> (R)-(+)-Citronellal + NADH + H+ (R10125, EC 1.1.1.-). Catalysed by citronellol/citronellal dehydrogenase: KV397_01655.
- Penicillin <=> 6-Aminopenicillanate. Penicillin + H2O <=> Carboxylate + 6-Aminopenicillanate (R02170, EC 3.5.1.11). Catalysed by penicillin G amidase: KV397_16370.
- Penicillin <=> Penicilloic acid. Penicillin + H2O <=> Penicilloic acid (R06363, EC 3.5.2.6). Catalysed by beta-lactamase class A: KV397_01450.
- Fe-coproporphyrin III <=> Coproporphyrin III. Fe-coproporphyrin III + 2 H+ <=> Coproporphyrin III + Fe2+ (R11329, EC 4.99.1.9). Catalysed by protoporphyrin/coproporphyrin ferrochelatase: KV397_08465.
- Aminofructose 6-phosphate <=> Iminoerythrose 4-phosphate. Aminofructose 6-phosphate + D-Ribose 5-phosphate <=> Iminoerythrose 4-phosphate + Sedoheptulose 7-phosphate (R06590, EC 2.2.1.1). Catalysed by transketolase: tkt.
- Cadaverine <=> 5-Aminopentanal. Cadaverine + H2O + Oxygen <=> 5-Aminopentanal + Ammonia + Hydrogen peroxide (R06740, EC 1.4.3.21). Catalysed by primary-amine oxidase: KV397_00820, KV397_11565, KV397_12090.
- AMP <=> ADP. ATP + AMP <=> 2 ADP (R00127, EC 2.7.4.3). Catalysed by adenylate kinase: KV397_03605.
- IMP <=> 1-(5'-Phosphoribosyl)-5-formamido-4-imidazolecarboxamide. IMP + H2O <=> 1-(5'-Phosphoribosyl)-5-formamido-4-imidazolecarboxamide (R01127, EC 3.5.4.10). Catalysed by phosphoribosylaminoimidazolecarboxamide formyltransferase / IMP cyclohydrolase: purH (KV397_12140).
- IMP <=> Xanthosine 5'-phosphate. IMP + NAD+ + H2O <=> Xanthosine 5'-phosphate + NADH + H+ (R01130, EC 1.1.1.205). Catalysed by IMP dehydrogenase: KV397_12335, guaB (KV397_12385).
- Xanthosine 5'-phosphate <=> Xanthine. Xanthosine 5'-phosphate + Diphosphate <=> Xanthine + 5-Phospho-alpha-D-ribose 1-diphosphate (R02142, EC 2.4.2.8). Catalysed by hypoxanthine phosphoribosyltransferase: hpt (KV397_14115).
- Xanthosine 5'-phosphate <=> Xanthosine. Xanthosine 5'-phosphate + H2O <=> Xanthosine + Orthophosphate (R02719, EC 3.1.3.5). Catalysed by 5'-nucleotidase: KV397_01350.
- Xanthosine <=> Xanthine. Xanthosine + Orthophosphate <=> Xanthine + alpha-D-Ribose 1-phosphate (R02297, EC 2.4.2.1). Catalysed by purine-nucleoside phosphorylase: KV397_05335; purine-nucleoside phosphorylase: deoD (KV397_15310).
- (S)-Lactate <=> Pyruvate. (S)-Lactate + NAD+ <=> Pyruvate + NADH + H+ (R00703, EC 1.1.1.27). Catalysed by L-lactate dehydrogenase: KV397_07395.
- 5-Phosphoribosylamine <=> 5-Phospho-alpha-D-ribose 1-diphosphate. 5-Phosphoribosylamine + Diphosphate + L-Glutamate <=> L-Glutamine + 5-Phospho-alpha-D-ribose 1-diphosphate + H2O (R01072, EC 2.4.2.14). Catalysed by amidophosphoribosyltransferase: purF (KV397_14800).
- L-Leucine <=> 4-Methyl-2-oxopentanoate. L-Leucine + 2-Oxoglutarate <=> 4-Methyl-2-oxopentanoate + L-Glutamate (R01090, EC 2.6.1.42). Catalysed by branched-chain amino acid aminotransferase: KV397_09070.
- Butanoyl-CoA <=> Crotonoyl-CoA. Butanoyl-CoA + FAD <=> FADH2 + Crotonoyl-CoA (R01175, EC 1.3.3.6, 1.3.8.7). Catalysed by acyl-CoA oxidase: KV397_14480; acyl-CoA dehydrogenase: KV397_14560.
- alpha-D-Glucose <=> beta-D-Glucose (R01602, EC 5.1.3.3). Catalysed by aldose 1-epimerase: KV397_02680, KV397_14590.
- beta-D-Glucose <=> beta-D-Glucose 6-phosphate. ATP + beta-D-Glucose <=> ADP + beta-D-Glucose 6-phosphate (R01600, EC 2.7.1.2). Catalysed by glucokinase: KV397_00220, KV397_01275, KV397_09130, KV397_11995, KV397_15730, KV397_16160.
- beta-D-Glucose <=> beta-D-Glucose 6-phosphate. Polyphosphate + beta-D-Glucose <=> Polyphosphate + beta-D-Glucose 6-phosphate (R02187, EC 2.7.1.63). Catalysed by polyphosphate glucokinase: KV397_07440.
- Apo-[acyl-carrier protein] <=> Acyl-carrier protein. CoA + Apo-[acyl-carrier protein] <=> Adenosine 3',5'-bisphosphate + Acyl-carrier protein (R01625, EC 2.7.8.7). Catalysed by holo-[acyl-carrier protein] synthase: KV397_12715; enterobactin synthetase component D / holo-[acyl-carrier protein] synthase: KV397_00180.
- alpha-D-Glucose <=> alpha-D-Glucose 6-phosphate. ATP + alpha-D-Glucose <=> ADP + alpha-D-Glucose 6-phosphate (R01786, EC 2.7.1.2). Catalysed by glucokinase: KV397_00220, KV397_01275, KV397_09130, KV397_11995, KV397_15730, KV397_16160.
- alpha-D-Glucose <=> alpha-D-Glucose 6-phosphate. Polyphosphate + alpha-D-Glucose <=> Polyphosphate + alpha-D-Glucose 6-phosphate (R02189, EC 2.7.1.63). Catalysed by polyphosphate glucokinase: KV397_07440.
- N-Acetylornithine <=> N-Acetyl-L-glutamate 5-semialdehyde. N-Acetylornithine + 2-Oxoglutarate <=> N-Acetyl-L-glutamate 5-semialdehyde + L-Glutamate (R02283, EC 2.6.1.11). Catalysed by acetylornithine/N-succinyldiaminopimelate aminotransferase: KV397_05725.
- Prunasin <=> Mandelonitrile. Prunasin + H2O <=> Mandelonitrile + D-Glucose (R02558, EC 3.2.1.21). Catalysed by beta-glucosidase: KV397_13940, KV397_14485, KV397_15065; beta-glucosidase: KV397_06930, KV397_14970.
- Prunasin <=> Amygdalin. Prunasin + D-Glucose <=> Amygdalin + H2O (R02985, EC 3.2.1.21). Catalysed by beta-glucosidase: KV397_13940, KV397_14485, KV397_15065; beta-glucosidase: KV397_06930, KV397_14970.
- (S)-3-Hydroxybutanoyl-CoA <=> Crotonoyl-CoA. (S)-3-Hydroxybutanoyl-CoA <=> Crotonoyl-CoA + H2O (R03026, EC 4.2.1.150, 4.2.1.17). Catalysed by enoyl-CoA hydratase: KV397_01995; short-chain-enoyl-CoA hydratase: KV397_11735.
- (S)-2-Methylbutanoyl-CoA <=> 2-Methylbut-2-enoyl-CoA. (S)-2-Methylbutanoyl-CoA + Acceptor <=> 2-Methylbut-2-enoyl-CoA + Reduced acceptor (R03172, EC 1.3.8.5, 1.3.8.7). Catalysed by acyl-CoA dehydrogenase: KV397_14560; short-chain 2-methylacyl-CoA dehydrogenase: KV397_08365.
- Links (S)-2-Methylbutanoyl-CoA and CoA. (S)-2-Methylbutanoyl-CoA + Enzyme N6-(dihydrolipoyl)lysine <=> CoA + [Dihydrolipoyllysine-residue (2-methylpropanoyl)transferase] S-(2-methylbutanoyl)dihydrolipoyllysine (R03174, EC 2.3.1.168). Catalysed by 2-oxoisovalerate dehydrogenase E2 component (dihydrolipoyl transacylase): KV397_00495, KV397_08385, KV397_11720.
- 5-Phosphoribosylamine <=> 5'-Phosphoribosylglycinamide. ATP + 5-Phosphoribosylamine + Glycine <=> ADP + Orthophosphate + 5'-Phosphoribosylglycinamide (R04144, EC 6.3.4.13). Catalysed by phosphoribosylamine---glycine ligase: purD (KV397_14900).
- 5'-Phosphoribosylglycinamide <=> 5'-Phosphoribosyl-N-formylglycinamide. 10-Formyltetrahydrofolate + 5'-Phosphoribosylglycinamide <=> Tetrahydrofolate + 5'-Phosphoribosyl-N-formylglycinamide (R04325, EC 2.1.2.2). Catalysed by phosphoribosylglycinamide formyltransferase 1: purN (KV397_12145).
- 5'-Phosphoribosyl-N-formylglycinamide <=> 2-(Formamido)-N1-(5'-phosphoribosyl)acetamidine. ATP + 5'-Phosphoribosyl-N-formylglycinamide + L-Glutamine + H2O <=> ADP + Orthophosphate + 2-(Formamido)-N1-(5'-phosphoribosyl)acetamidine + L-Glutamate (R04463, EC 6.3.5.3). Catalysed by phosphoribosylformylglycinamidine synthase subunit PurS: purS (KV397_14995); phosphoribosylformylglycinamidine synthase subunit PurQ / glutaminase: purQ; phosphoribosylformylglycinamidine synthase subunit PurL: purL (KV397_15815).
- 2-(Formamido)-N1-(5'-phosphoribosyl)acetamidine <=> Aminoimidazole ribotide. ATP + 2-(Formamido)-N1-(5'-phosphoribosyl)acetamidine <=> ADP + Orthophosphate + Aminoimidazole ribotide (R04208, EC 6.3.3.1). Catalysed by phosphoribosylformylglycinamidine cyclo-ligase: purM (KV397_14805).
- Aminoimidazole ribotide <=> 5-Carboxyamino-1-(5-phospho-D-ribosyl)imidazole. ATP + Aminoimidazole ribotide + HCO3- <=> ADP + Orthophosphate + 5-Carboxyamino-1-(5-phospho-D-ribosyl)imidazole (R07404, EC 6.3.4.18). Catalysed by 5-(carboxyamino)imidazole ribonucleotide synthase: KV397_10590.
- 5-Carboxyamino-1-(5-phospho-D-ribosyl)imidazole <=> 1-(5-Phospho-D-ribosyl)-5-amino-4-imidazolecarboxylate (R07405, EC 5.4.99.18). Catalysed by 5-(carboxyamino)imidazole ribonucleotide mutase: purE (KV397_10585).
- 1-(5-Phospho-D-ribosyl)-5-amino-4-imidazolecarboxylate <=> 1-(5'-Phosphoribosyl)-5-amino-4-(N-succinocarboxamide)-imidazole. ATP + 1-(5-Phospho-D-ribosyl)-5-amino-4-imidazolecarboxylate + L-Aspartate <=> ADP + Orthophosphate + 1-(5'-Phosphoribosyl)-5-amino-4-(N-succinocarboxamide)-imidazole (R04591, EC 6.3.2.6). Catalysed by phosphoribosylaminoimidazole-succinocarboxamide synthase: KV397_14920.
- 1-(5'-Phosphoribosyl)-5-amino-4-(N-succinocarboxamide)-imidazole <=> 1-(5'-Phosphoribosyl)-5-amino-4-imidazolecarboxamide. 1-(5'-Phosphoribosyl)-5-amino-4-(N-succinocarboxamide)-imidazole <=> Fumarate + 1-(5'-Phosphoribosyl)-5-amino-4-imidazolecarboxamide (R04559, EC 4.3.2.2). Catalysed by adenylosuccinate lyase: purB (KV397_00445).
- 1-(5'-Phosphoribosyl)-5-amino-4-imidazolecarboxamide <=> 1-(5'-Phosphoribosyl)-5-formamido-4-imidazolecarboxamide. 10-Formyltetrahydrofolate + 1-(5'-Phosphoribosyl)-5-amino-4-imidazolecarboxamide <=> Tetrahydrofolate + 1-(5'-Phosphoribosyl)-5-formamido-4-imidazolecarboxamide (R04560, EC 2.1.2.3). Catalysed by phosphoribosylaminoimidazolecarboxamide formyltransferase / IMP cyclohydrolase: purH.
- (2S,3S)-3-Hydroxy-2-methylbutanoyl-CoA <=> 2-Methylbut-2-enoyl-CoA. (2S,3S)-3-Hydroxy-2-methylbutanoyl-CoA <=> 2-Methylbut-2-enoyl-CoA + H2O (R04204, EC 4.2.1.17). Catalysed by enoyl-CoA hydratase: KV397_01995.
- 2-Octaprenyl-6-methoxy-1,4-benzoquinone <=> 2-Octaprenyl-3-methyl-6-methoxy-1,4-benzoquinone. 2-Octaprenyl-6-methoxy-1,4-benzoquinone + S-Adenosyl-L-methionine <=> 2-Octaprenyl-3-methyl-6-methoxy-1,4-benzoquinone + S-Adenosyl-L-homocysteine (R04990). Catalysed by demethylmenaquinone methyltransferase / 2-methoxy-6-polyprenyl-1,4-benzoquinol methylase: KV397_03395.
- dTDP-6-deoxy-beta-L-talose <=> dTDP-L-rhamnose (R10279, EC 5.1.3.25). Catalysed by dTDP-L-rhamnose 4-epimerase: KV397_01435.
- Very-long-chain acyl-CoA <=> Very-long-chain alpha-carboxyacyl-CoA. ATP + Very-long-chain acyl-CoA + HCO3- <=> ADP + Orthophosphate + Very-long-chain alpha-carboxyacyl-CoA (R13256, EC 6.4.1.-). Catalysed by acetyl-CoA/propionyl-CoA/long-chain acyl-CoA carboxylase, biotin carboxylase, biotin carboxyl carrier protein: KV397_05345, KV397_14930; propionyl-CoA/long-chain acyl-CoA carboxylase carboxyl transferase subunit: KV397_05385.
- UDP-glucose <=> D-Glucose 1-phosphate. UTP + D-Glucose 1-phosphate <=> Diphosphate + UDP-glucose (R00289, EC 2.7.7.9). Catalysed by UTP--glucose-1-phosphate uridylyltransferase: galU (KV397_04700).
- D-Fructose <=> D-Fructose 6-phosphate. ATP + D-Fructose <=> ADP + D-Fructose 6-phosphate (R00760, EC 2.7.1.4). Catalysed by fructokinase: KV397_12960.
- Sucrose <=> D-Fructose. Sucrose + H2O <=> D-Fructose + D-Glucose (R00801, EC 3.2.1.20, 3.2.1.26). Catalysed by alpha-glucosidase: KV397_00525, KV397_13965, KV397_15015; beta-fructofuranosidase: KV397_12920.
- UDP-glucose <=> alpha,alpha'-Trehalose 6-phosphate. UDP-glucose + alpha-D-Glucose 6-phosphate <=> UDP + alpha,alpha'-Trehalose 6-phosphate (R02737, EC 2.4.1.15). Catalysed by trehalose 6-phosphate synthase: KV397_09185.
- alpha,alpha'-Trehalose 6-phosphate <=> alpha,alpha-Trehalose. alpha,alpha'-Trehalose 6-phosphate + H2O <=> alpha,alpha-Trehalose + Orthophosphate (R02778, EC 3.1.3.12). Catalysed by trehalose 6-phosphate phosphatase: otsB (KV397_09180).
- (S)-3-Methyl-2-oxopentanoic acid + Enzyme N6-(lipoyl)lysine <=> [Dihydrolipoyllysine-residue (2-methylpropanoyl)transferase] S-(2-methylbutanoyl)dihydrolipoyllysine + CO2 (R04225, EC 1.2.4.4). Catalysed by 2-oxoisovalerate dehydrogenase E1 component subunit alpha: KV397_00485, pdhA (KV397_08395), pdhA (KV397_11710); 2-oxoisovalerate dehydrogenase E1 component subunit beta: KV397_00490, KV397_08390, KV397_11715.
- Enzyme N6-(dihydrolipoyl)lysine + NAD+ <=> Enzyme N6-(lipoyl)lysine + NADH + H+ (R07618, EC 1.8.1.4). Catalysed by dihydrolipoyl dehydrogenase: lpdA.

[Other genes on the map]
- KV397_12130: C45 family peptidase [K19200]
- KV397_16060: C45 family peptidase [K19200]

This pathway is Biosynthesis of secondary metabolites - Microbacterium aurugineum.
KEGG pathway maug01110

[Modules complete in this genome]
- Valine/isoleucine biosynthesis, pyruvate => valine / 2-oxobutanoate => isoleucine (M00019)
- Cysteine biosynthesis, serine => cysteine (M00021)
- Shikimate pathway, phosphoenolpyruvate + erythrose-4P => chorismate (M00022)
- C10-C20 isoprenoid biosynthesis, bacteria (M00364)
- C10-C20 isoprenoid biosynthesis, archaea (M00365)
- Histidine biosynthesis, PRPP => histidine (M00026)
- Glyoxylate cycle (M00012)
- Threonine biosynthesis, aspartate => homoserine => threonine (M00018)
- C5 isoprenoid biosynthesis, non-mevalonate pathway (M00096)
- Leucine biosynthesis, 2-oxoisovalerate => 2-oxoisocaproate (M00432)
- Ornithine-ammonia cycle (M00978)
